One subsystem of 2702.299 (emmamglass/Gardnerella_Pangenome), a genome-scale metabolic model of Gardnerella vaginalis: 5 reactions and 8 genes.
The model file names no subsystems; reactions are grouped by the subsystem or pathway that their identifiers have in BiGG, VMH, KEGG or MetaCyc, so a group may be only a fragment of its pathway.
The model names genes by KEGG entries, such as lrt:LRI_1487. These are probably homologs, not this organism's own genes.

1. ATP:carbamate phosphotransferase, EC 2.7.2.2
   Carbamate + ATP ⇌ Carbamoylphosphate + ADP  (cytosol)
   Genes: lrt:LRI_1487 or lrt:LRI_1037 or lrt:LRI_1036 or haxi:HAALTHF_04080n

2. ethylnitronate:oxygen 2-oxidoreductase (nitrite-forming), EC 1.13.12.16
   Ethylnitronate + O2 + H+ + FMNH2 ⇌ Nitrite + H2O + FMN + Acetaldehyde  (cytosol)
   Genes: abut:Ami103574_14870

3. ammonium-hydroxide:NADP+ oxidoreductase, EC 1.7.1.4
   3 NADH + 4 H+ + Nitrite → NH4OH + H2O + 3 NAD  (cytosol)
   Genes: drt:Dret_1495

4. Nitrous-Oxide:Ferricytochrome-C Oxidoreductase, EC 1.7.2.5
   2 NO + AH2 ⇌ Nitrous oxide + H2O + A  (cytosol)
   Genes: macr:BHM04_03825

5. reduced ferredoxin:dinitrogen oxidoreductase (ATP-hydrolysing), EC 1.18.6.1
   N2 + 16 H2O + 16 ATP + 8 Reducedferredoxin ⇌ H2 + 16 ADP + 16 Phosphate + 2 NH3 + 6 H+ + 8 Oxidizedferredoxin  (cytosol)
   Genes: ttm:Tthe_1866

Genes: lrt:LRI_1487, lrt:LRI_1037, lrt:LRI_1036, haxi:HAALTHF_04080n, abut:Ami103574_14870, drt:Dret_1495, macr:BHM04_03825, ttm:Tthe_1866

Subsystem: Nitrogen metabolism